Pathway: Fatty acid metabolism - Planococcus faecalis
KEGG pathway pfae01212
Organism: Planococcus faecalis (Prokaryotes > Bacteria > Bacilli > Planococcus)
Genes are placed on KEGG's reference pathway by orthology. The organism may not use every step.
Class: Pathway map

[Fatty acid biosynthesis, elongation (module M00083, complete in this genome)]
1. Acetyl-[acyl-carrier protein] + Malonyl-[acyl-carrier protein] => Acetoacetyl-[acp]. Acetyl-[acyl-carrier protein] + Malonyl-[acyl-carrier protein] <=> Acetoacetyl-[acp] + CO2 + Acyl-carrier protein (R04355, EC 2.3.1.179). Catalysed by 3-oxoacyl-[acyl-carrier-protein] synthase II: AJGP001_12445.
2. Acetoacetyl-[acp] => (3R)-3-Hydroxybutanoyl-[acyl-carrier protein]. (3R)-3-Hydroxybutanoyl-[acyl-carrier protein] + NADP+ <=> Acetoacetyl-[acp] + NADPH + H+ (R04533, EC 1.1.1.100). Catalysed by 3-oxoacyl-[acyl-carrier protein] reductase: AJGP001_04520, AJGP001_09815, AJGP001_11140, AJGP001_11435.
3. (3R)-3-Hydroxybutanoyl-[acyl-carrier protein] => But-2-enoyl-[acyl-carrier protein]. (3R)-3-Hydroxybutanoyl-[acyl-carrier protein] <=> But-2-enoyl-[acyl-carrier protein] + H2O (R04428, EC 4.2.1.59). Catalysed by 3-hydroxyacyl-[acyl-carrier-protein] dehydratase: AJGP001_13850.
4. But-2-enoyl-[acyl-carrier protein] => Butyryl-[acp]. Butyryl-[acp] + NAD+ <=> But-2-enoyl-[acyl-carrier protein] + NADH + H+ (R04429, EC 1.3.1.9). Catalysed by enoyl-[acyl-carrier protein] reductase I: AJGP001_12310. Alternatively: Butyryl-[acp] + NADP+ <=> But-2-enoyl-[acyl-carrier protein] + NADPH + H+ (R04430, EC 1.3.1.10, 1.3.1.104). Catalysed by enoyl-[acyl-carrier protein] reductase I: AJGP001_12310; enoyl-[acyl-carrier protein] reductase III: AJGP001_04920.
5. Butyryl-[acp] + Malonyl-[acyl-carrier protein] => 3-Oxohexanoyl-[acp]. Butyryl-[acp] + Malonyl-[acyl-carrier protein] <=> 3-Oxohexanoyl-[acp] + CO2 + Acyl-carrier protein (R04952, EC 2.3.1.179). Catalysed by 3-oxoacyl-[acyl-carrier-protein] synthase II: AJGP001_12445.
6. 3-Oxohexanoyl-[acp] => (3R)-3-Hydroxyhexanoyl-[acyl-carrier protein]. (3R)-3-Hydroxyhexanoyl-[acyl-carrier protein] + NADP+ <=> 3-Oxohexanoyl-[acp] + NADPH + H+ (R04953, EC 1.1.1.100). Catalysed by 3-oxoacyl-[acyl-carrier protein] reductase: AJGP001_04520, AJGP001_09815, AJGP001_11140, AJGP001_11435.
7. (3R)-3-Hydroxyhexanoyl-[acyl-carrier protein] => trans-Hex-2-enoyl-[acp]. (3R)-3-Hydroxyhexanoyl-[acyl-carrier protein] <=> trans-Hex-2-enoyl-[acp] + H2O (R04954, EC 4.2.1.59). Catalysed by 3-hydroxyacyl-[acyl-carrier-protein] dehydratase: AJGP001_13850.
8. trans-Hex-2-enoyl-[acp] => Hexanoyl-[acp]. Hexanoyl-[acp] + NAD+ <=> trans-Hex-2-enoyl-[acp] + NADH + H+ (R04955, EC 1.3.1.9). Catalysed by enoyl-[acyl-carrier protein] reductase I: AJGP001_12310. Alternatively: Hexanoyl-[acp] + NADP+ <=> trans-Hex-2-enoyl-[acp] + NADPH + H+ (R04956, EC 1.3.1.10, 1.3.1.104). Catalysed by enoyl-[acyl-carrier protein] reductase I: AJGP001_12310; enoyl-[acyl-carrier protein] reductase III: AJGP001_04920.
9. Hexanoyl-[acp] + Malonyl-[acyl-carrier protein] => 3-Oxooctanoyl-[acp]. Hexanoyl-[acp] + Malonyl-[acyl-carrier protein] <=> 3-Oxooctanoyl-[acp] + CO2 + Acyl-carrier protein (R04957, EC 2.3.1.179). Catalysed by 3-oxoacyl-[acyl-carrier-protein] synthase II: AJGP001_12445.
10. 3-Oxooctanoyl-[acp] => (3R)-3-Hydroxyoctanoyl-[acyl-carrier protein]. (3R)-3-Hydroxyoctanoyl-[acyl-carrier protein] + NADP+ <=> 3-Oxooctanoyl-[acp] + NADPH + H+ (R04536, EC 1.1.1.100). Catalysed by 3-oxoacyl-[acyl-carrier protein] reductase: AJGP001_04520, AJGP001_09815, AJGP001_11140, AJGP001_11435.
11. (3R)-3-Hydroxyoctanoyl-[acyl-carrier protein] => trans-Oct-2-enoyl-[acp]. (3R)-3-Hydroxyoctanoyl-[acyl-carrier protein] <=> trans-Oct-2-enoyl-[acp] + H2O (R04537, EC 4.2.1.59). Catalysed by 3-hydroxyacyl-[acyl-carrier-protein] dehydratase: AJGP001_13850.
12. trans-Oct-2-enoyl-[acp] => Octanoyl-[acp]. Octanoyl-[acp] + NAD+ <=> trans-Oct-2-enoyl-[acp] + NADH + H+ (R04958, EC 1.3.1.9). Catalysed by enoyl-[acyl-carrier protein] reductase I: AJGP001_12310. Alternatively: Octanoyl-[acp] + NADP+ <=> trans-Oct-2-enoyl-[acp] + NADPH + H+ (R04959, EC 1.3.1.10, 1.3.1.104). Catalysed by enoyl-[acyl-carrier protein] reductase I: AJGP001_12310; enoyl-[acyl-carrier protein] reductase III: AJGP001_04920.
13. Octanoyl-[acp] + Malonyl-[acyl-carrier protein] => 3-Oxodecanoyl-[acp]. Octanoyl-[acp] + Malonyl-[acyl-carrier protein] <=> 3-Oxodecanoyl-[acp] + CO2 + Acyl-carrier protein (R04960, EC 2.3.1.179). Catalysed by 3-oxoacyl-[acyl-carrier-protein] synthase II: AJGP001_12445.
14. 3-Oxodecanoyl-[acp] => (3R)-3-Hydroxydecanoyl-[acyl-carrier protein]. (3R)-3-Hydroxydecanoyl-[acyl-carrier protein] + NADP+ <=> 3-Oxodecanoyl-[acp] + NADPH (R04534, EC 1.1.1.100). Catalysed by 3-oxoacyl-[acyl-carrier protein] reductase: AJGP001_04520, AJGP001_09815, AJGP001_11140, AJGP001_11435.
15. (3R)-3-Hydroxydecanoyl-[acyl-carrier protein] => trans-Dec-2-enoyl-[acp]. (3R)-3-Hydroxydecanoyl-[acyl-carrier protein] <=> trans-Dec-2-enoyl-[acp] + H2O (R04535, EC 4.2.1.59). Catalysed by 3-hydroxyacyl-[acyl-carrier-protein] dehydratase: AJGP001_13850.
16. trans-Dec-2-enoyl-[acp] => Decanoyl-[acp]. Decanoyl-[acp] + NAD+ <=> trans-Dec-2-enoyl-[acp] + NADH + H+ (R04961, EC 1.3.1.9). Catalysed by enoyl-[acyl-carrier protein] reductase I: AJGP001_12310. Alternatively: Decanoyl-[acp] + NADP+ <=> trans-Dec-2-enoyl-[acp] + NADPH + H+ (R04962, EC 1.3.1.10, 1.3.1.104). Catalysed by enoyl-[acyl-carrier protein] reductase I: AJGP001_12310; enoyl-[acyl-carrier protein] reductase III: AJGP001_04920.
17. Decanoyl-[acp] + Malonyl-[acyl-carrier protein] => 3-Oxododecanoyl-[acp]. Decanoyl-[acp] + Malonyl-[acyl-carrier protein] <=> 3-Oxododecanoyl-[acp] + CO2 + Acyl-carrier protein (R04963, EC 2.3.1.179). Catalysed by 3-oxoacyl-[acyl-carrier-protein] synthase II: AJGP001_12445.
18. 3-Oxododecanoyl-[acp] => (3R)-3-Hydroxydodecanoyl-[acyl-carrier protein]. (3R)-3-Hydroxydodecanoyl-[acyl-carrier protein] + NADP+ <=> 3-Oxododecanoyl-[acp] + NADPH + H+ (R04964, EC 1.1.1.100). Catalysed by 3-oxoacyl-[acyl-carrier protein] reductase: AJGP001_04520, AJGP001_09815, AJGP001_11140, AJGP001_11435.
19. (3R)-3-Hydroxydodecanoyl-[acyl-carrier protein] => trans-Dodec-2-enoyl-[acp]. (3R)-3-Hydroxydodecanoyl-[acyl-carrier protein] <=> trans-Dodec-2-enoyl-[acp] + H2O (R04965, EC 4.2.1.59). Catalysed by 3-hydroxyacyl-[acyl-carrier-protein] dehydratase: AJGP001_13850.
20. trans-Dodec-2-enoyl-[acp] => Dodecanoyl-[acyl-carrier protein]. Dodecanoyl-[acyl-carrier protein] + NAD+ <=> trans-Dodec-2-enoyl-[acp] + NADH + H+ (R04724, EC 1.3.1.9). Catalysed by enoyl-[acyl-carrier protein] reductase I: AJGP001_12310. Alternatively: Dodecanoyl-[acyl-carrier protein] + NADP+ <=> trans-Dodec-2-enoyl-[acp] + NADPH + H+ (R04725, EC 1.3.1.10, 1.3.1.104). Catalysed by enoyl-[acyl-carrier protein] reductase I: AJGP001_12310; enoyl-[acyl-carrier protein] reductase III: AJGP001_04920.
21. Dodecanoyl-[acyl-carrier protein] + Malonyl-[acyl-carrier protein] => 3-Oxotetradecanoyl-[acp]. Dodecanoyl-[acyl-carrier protein] + Malonyl-[acyl-carrier protein] <=> 3-Oxotetradecanoyl-[acp] + CO2 + Acyl-carrier protein (R04726, EC 2.3.1.179). Catalysed by 3-oxoacyl-[acyl-carrier-protein] synthase II: AJGP001_12445.
22. 3-Oxotetradecanoyl-[acp] => (3R)-3-Hydroxytetradecanoyl-[acyl-carrier protein]. (3R)-3-Hydroxytetradecanoyl-[acyl-carrier protein] + NADP+ <=> 3-Oxotetradecanoyl-[acp] + NADPH + H+ (R04566, EC 1.1.1.100). Catalysed by 3-oxoacyl-[acyl-carrier protein] reductase: AJGP001_04520, AJGP001_09815, AJGP001_11140, AJGP001_11435.
23. (3R)-3-Hydroxytetradecanoyl-[acyl-carrier protein] => trans-Tetradec-2-enoyl-[acp]. (3R)-3-Hydroxytetradecanoyl-[acyl-carrier protein] <=> trans-Tetradec-2-enoyl-[acp] + H2O (R04568, EC 4.2.1.59). Catalysed by 3-hydroxyacyl-[acyl-carrier-protein] dehydratase: AJGP001_13850.
24. trans-Tetradec-2-enoyl-[acp] => Tetradecanoyl-[acp]. Tetradecanoyl-[acp] + NAD+ <=> trans-Tetradec-2-enoyl-[acp] + NADH + H+ (R04966, EC 1.3.1.9). Catalysed by enoyl-[acyl-carrier protein] reductase I: AJGP001_12310. Alternatively: Tetradecanoyl-[acp] + NADP+ <=> trans-Tetradec-2-enoyl-[acp] + NADPH + H+ (R04967, EC 1.3.1.10, 1.3.1.104). Catalysed by enoyl-[acyl-carrier protein] reductase I: AJGP001_12310; enoyl-[acyl-carrier protein] reductase III: AJGP001_04920.
25. Tetradecanoyl-[acp] + Malonyl-[acyl-carrier protein] => 3-Oxohexadecanoyl-[acp]. Tetradecanoyl-[acp] + Malonyl-[acyl-carrier protein] <=> 3-Oxohexadecanoyl-[acp] + CO2 + Acyl-carrier protein (R04968, EC 2.3.1.179). Catalysed by 3-oxoacyl-[acyl-carrier-protein] synthase II: AJGP001_12445.
26. 3-Oxohexadecanoyl-[acp] => (3R)-3-Hydroxypalmitoyl-[acyl-carrier protein]. (3R)-3-Hydroxypalmitoyl-[acyl-carrier protein] + NADP+ <=> 3-Oxohexadecanoyl-[acp] + NADPH + H+ (R04543, EC 1.1.1.100). Catalysed by 3-oxoacyl-[acyl-carrier protein] reductase: AJGP001_04520, AJGP001_09815, AJGP001_11140, AJGP001_11435.
27. (3R)-3-Hydroxypalmitoyl-[acyl-carrier protein] => trans-Hexadec-2-enoyl-[acp]. (3R)-3-Hydroxypalmitoyl-[acyl-carrier protein] <=> trans-Hexadec-2-enoyl-[acp] + H2O (R04544, EC 4.2.1.59). Catalysed by 3-hydroxyacyl-[acyl-carrier-protein] dehydratase: AJGP001_13850.
28. trans-Hexadec-2-enoyl-[acp] => Hexadecanoyl-[acp]. Hexadecanoyl-[acp] + NAD+ <=> trans-Hexadec-2-enoyl-[acp] + NADH + H+ (R04969, EC 1.3.1.9). Catalysed by enoyl-[acyl-carrier protein] reductase I: AJGP001_12310. Alternatively: Hexadecanoyl-[acp] + NADP+ <=> trans-Hexadec-2-enoyl-[acp] + NADPH + H+ (R04970, EC 1.3.1.10, 1.3.1.104). Catalysed by enoyl-[acyl-carrier protein] reductase I: AJGP001_12310; enoyl-[acyl-carrier protein] reductase III: AJGP001_04920.

[beta-Oxidation (module M00087, complete in this genome)]
1. Palmitoyl-CoA => trans-Hexadec-2-enoyl-CoA. Palmitoyl-CoA + FAD <=> trans-Hexadec-2-enoyl-CoA + FADH2 (R01279, EC 1.3.8.7). Catalysed by acyl-CoA dehydrogenase: AJGP001_02375, AJGP001_14855, AJGP001_14885, AJGP001_14915.
2. trans-Hexadec-2-enoyl-CoA <=> (S)-3-Hydroxyhexadecanoyl-CoA. (S)-3-Hydroxyhexadecanoyl-CoA <=> trans-Hexadec-2-enoyl-CoA + H2O (R04738, EC 4.2.1.17). Catalysed by enoyl-CoA hydratase: AJGP001_06975.
3. (S)-3-Hydroxyhexadecanoyl-CoA <=> 3-Oxopalmitoyl-CoA. (S)-3-Hydroxyhexadecanoyl-CoA + NAD+ <=> 3-Oxopalmitoyl-CoA + NADH + H+ (R04737, EC 1.1.1.35). Catalysed by 3-hydroxyacyl-CoA dehydrogenase: AJGP001_05695.
4. 3-Oxopalmitoyl-CoA <=> Tetradecanoyl-CoA + Acetyl-CoA. Tetradecanoyl-CoA + Acetyl-CoA <=> CoA + 3-Oxopalmitoyl-CoA (R03991, EC 2.3.1.16). Catalysed by acetyl-CoA acyltransferase: AJGP001_02365, AJGP001_05700.
5. Tetradecanoyl-CoA => trans-Tetradec-2-enoyl-CoA. Tetradecanoyl-CoA + FAD <=> trans-Tetradec-2-enoyl-CoA + FADH2 (R03990, EC 1.3.8.7). Catalysed by acyl-CoA dehydrogenase: AJGP001_02375, AJGP001_14855, AJGP001_14885, AJGP001_14915.
6. trans-Tetradec-2-enoyl-CoA <=> (S)-3-Hydroxytetradecanoyl-CoA. (S)-3-Hydroxytetradecanoyl-CoA <=> trans-Tetradec-2-enoyl-CoA + H2O (R04740, EC 4.2.1.17). Catalysed by enoyl-CoA hydratase: AJGP001_06975.
7. (S)-3-Hydroxytetradecanoyl-CoA <=> 3-Oxotetradecanoyl-CoA. (S)-3-Hydroxytetradecanoyl-CoA + NAD+ <=> 3-Oxotetradecanoyl-CoA + NADH (R04739, EC 1.1.1.35). Catalysed by 3-hydroxyacyl-CoA dehydrogenase: AJGP001_05695.
8. 3-Oxotetradecanoyl-CoA <=> Lauroyl-CoA + Acetyl-CoA. Lauroyl-CoA + Acetyl-CoA <=> CoA + 3-Oxotetradecanoyl-CoA (R03858, EC 2.3.1.16). Catalysed by acetyl-CoA acyltransferase: AJGP001_02365, AJGP001_05700.
9. Lauroyl-CoA => 2-trans-Dodecenoyl-CoA. Lauroyl-CoA + FAD <=> 2-trans-Dodecenoyl-CoA + FADH2 (R03857, EC 1.3.8.7). Catalysed by acyl-CoA dehydrogenase: AJGP001_02375, AJGP001_14855, AJGP001_14885, AJGP001_14915.
10. 2-trans-Dodecenoyl-CoA <=> (S)-3-Hydroxydodecanoyl-CoA. (S)-3-Hydroxydodecanoyl-CoA <=> 2-trans-Dodecenoyl-CoA + H2O (R04170, EC 4.2.1.17). Catalysed by enoyl-CoA hydratase: AJGP001_06975.
11. (S)-3-Hydroxydodecanoyl-CoA <=> 3-Oxododecanoyl-CoA. (S)-3-Hydroxydodecanoyl-CoA + NAD+ <=> 3-Oxododecanoyl-CoA + NADH + H+ (R04741, EC 1.1.1.35). Catalysed by 3-hydroxyacyl-CoA dehydrogenase: AJGP001_05695.
12. 3-Oxododecanoyl-CoA <=> Decanoyl-CoA + Acetyl-CoA. Decanoyl-CoA + Acetyl-CoA <=> CoA + 3-Oxododecanoyl-CoA (R04742, EC 2.3.1.16). Catalysed by acetyl-CoA acyltransferase: AJGP001_02365, AJGP001_05700.
13. Decanoyl-CoA => trans-Dec-2-enoyl-CoA. Decanoyl-CoA + FAD <=> trans-Dec-2-enoyl-CoA + FADH2 (R04754, EC 1.3.8.7). Catalysed by acyl-CoA dehydrogenase: AJGP001_02375, AJGP001_14855, AJGP001_14885, AJGP001_14915.
14. trans-Dec-2-enoyl-CoA <=> (S)-Hydroxydecanoyl-CoA. (S)-Hydroxydecanoyl-CoA <=> trans-Dec-2-enoyl-CoA + H2O (R04744, EC 4.2.1.17). Catalysed by enoyl-CoA hydratase: AJGP001_06975.
15. (S)-Hydroxydecanoyl-CoA <=> 3-Oxodecanoyl-CoA. (S)-Hydroxydecanoyl-CoA + NAD+ <=> 3-Oxodecanoyl-CoA + NADH + H+ (R04743, EC 1.1.1.35). Catalysed by 3-hydroxyacyl-CoA dehydrogenase: AJGP001_05695.
16. 3-Oxodecanoyl-CoA <=> Octanoyl-CoA + Acetyl-CoA. Octanoyl-CoA + Acetyl-CoA <=> CoA + 3-Oxodecanoyl-CoA (R03778, EC 2.3.1.16). Catalysed by acetyl-CoA acyltransferase: AJGP001_02365, AJGP001_05700.
17. Octanoyl-CoA => trans-Oct-2-enoyl-CoA. Octanoyl-CoA + FAD <=> trans-Oct-2-enoyl-CoA + FADH2 (R03777, EC 1.3.8.7). Catalysed by acyl-CoA dehydrogenase: AJGP001_02375, AJGP001_14855, AJGP001_14885, AJGP001_14915.
18. trans-Oct-2-enoyl-CoA <=> (S)-3-Hydroxyoctanoyl-CoA. (S)-3-Hydroxyoctanoyl-CoA <=> trans-Oct-2-enoyl-CoA + H2O (R04746, EC 4.2.1.17). Catalysed by enoyl-CoA hydratase: AJGP001_06975.
19. (S)-3-Hydroxyoctanoyl-CoA <=> 3-Oxooctanoyl-CoA. (S)-3-Hydroxyoctanoyl-CoA + NAD+ <=> 3-Oxooctanoyl-CoA + NADH + H+ (R04745, EC 1.1.1.35). Catalysed by 3-hydroxyacyl-CoA dehydrogenase: AJGP001_05695.
20. 3-Oxooctanoyl-CoA <=> Hexanoyl-CoA + Acetyl-CoA. Hexanoyl-CoA + Acetyl-CoA <=> CoA + 3-Oxooctanoyl-CoA (R04747, EC 2.3.1.16). Catalysed by acetyl-CoA acyltransferase: AJGP001_02365, AJGP001_05700.
21. Hexanoyl-CoA => trans-Hex-2-enoyl-CoA. Hexanoyl-CoA + FAD <=> trans-Hex-2-enoyl-CoA + FADH2 (R04751, EC 1.3.8.1, 1.3.8.7). Catalysed by butyryl-CoA dehydrogenase: AJGP001_14050; acyl-CoA dehydrogenase: AJGP001_02375, AJGP001_14855, AJGP001_14885, AJGP001_14915.
22. trans-Hex-2-enoyl-CoA <=> (S)-Hydroxyhexanoyl-CoA. Reaction R04749. No gene is listed for this step.
23. (S)-Hydroxyhexanoyl-CoA <=> 3-Oxohexanoyl-CoA. (S)-Hydroxyhexanoyl-CoA + NAD+ <=> 3-Oxohexanoyl-CoA + NADH + H+ (R04748, EC 1.1.1.35). Catalysed by 3-hydroxyacyl-CoA dehydrogenase: AJGP001_05695.
24. 3-Oxohexanoyl-CoA <=> Butanoyl-CoA + Acetyl-CoA. Acetyl-CoA + Butanoyl-CoA <=> CoA + 3-Oxohexanoyl-CoA (R01177, EC 2.3.1.16, 2.3.1.9). Catalysed by acetyl-CoA C-acetyltransferase: AJGP001_10595, AJGP001_14065; acetyl-CoA acyltransferase: AJGP001_02365, AJGP001_05700.
25. Butanoyl-CoA <=> Crotonoyl-CoA. Butanoyl-CoA + FAD <=> FADH2 + Crotonoyl-CoA (R01175, EC 1.3.8.1, 1.3.8.7). Catalysed by butyryl-CoA dehydrogenase: AJGP001_14050; acyl-CoA dehydrogenase: AJGP001_02375, AJGP001_14855, AJGP001_14885, AJGP001_14915.
26. Crotonoyl-CoA <=> (S)-3-Hydroxybutanoyl-CoA. (S)-3-Hydroxybutanoyl-CoA <=> Crotonoyl-CoA + H2O (R03026, EC 4.2.1.17). Catalysed by enoyl-CoA hydratase: AJGP001_06975.
27. (S)-3-Hydroxybutanoyl-CoA <=> Acetoacetyl-CoA. (S)-3-Hydroxybutanoyl-CoA + NAD+ <=> Acetoacetyl-CoA + NADH + H+ (R01975, EC 1.1.1.35). Catalysed by 3-hydroxyacyl-CoA dehydrogenase: AJGP001_05695.
28. Acetoacetyl-CoA <=> Acetyl-CoA. 2 Acetyl-CoA <=> CoA + Acetoacetyl-CoA (R00238, EC 2.3.1.16, 2.3.1.9). Catalysed by acetyl-CoA C-acetyltransferase: AJGP001_10595, AJGP001_14065; acetyl-CoA acyltransferase: AJGP001_02365, AJGP001_05700.

[Fatty acid biosynthesis, initiation (module M00082, complete in this genome)]
1. Acetyl-CoA => Malonyl-CoA. ATP + Acetyl-CoA + HCO3- <=> ADP + Orthophosphate + Malonyl-CoA (R00742, EC 6.4.1.2). Catalysed by acetyl-CoA carboxylase, biotin carboxylase subunit: AJGP001_07935, AJGP001_11765; acetyl-CoA carboxylase carboxyl transferase subunit alpha: AJGP001_06730; acetyl-CoA carboxylase carboxyl transferase subunit beta: AJGP001_06725; acetyl-CoA carboxylase biotin carboxyl carrier protein: AJGP001_07930, AJGP001_11760.
2. Malonyl-CoA => Malonyl-[acyl-carrier protein]. Malonyl-CoA + Acyl-carrier protein <=> CoA + Malonyl-[acyl-carrier protein] (R01626, EC 2.3.1.39). Catalysed by [acyl-carrier-protein] S-malonyltransferase: AJGP001_11440.
3. From the substrate of step 1: Acetyl-CoA => Acetyl-[acyl-carrier protein]. Reaction R01624. No gene is listed for this step.
4. Acetyl-[acyl-carrier protein] + Malonyl-[acyl-carrier protein] => Acetoacetyl-[acp]. Reaction R04355 (AJGP001_12445), as in step 1 of module M00083.
  Alternative to steps 3-4: Acetyl-CoA + Malonyl-[acyl-carrier protein] => Acetoacetyl-[acp]. Acetyl-CoA + Malonyl-[acyl-carrier protein] <=> Acetoacetyl-[acp] + CoA + CO2 (R10707, EC 2.3.1.180). Catalysed by 3-oxoacyl-[acyl-carrier-protein] synthase III: AJGP001_09025, AJGP001_12450.

[Further reactions]
  Hexadecanoic acid => Palmitoyl-CoA. ATP + Hexadecanoic acid + CoA <=> AMP + Palmitoyl-CoA + Diphosphate (R01280, EC 6.2.1.3). Catalysed by long-chain-fatty-acid---CoA ligase: AJGP001_03810, AJGP001_05425, AJGP001_06965, AJGP001_08620.
  Hexadecanoyl-[acp] => 3-Oxostearoyl-[acp]. Hexadecanoyl-[acp] + Malonyl-[acyl-carrier protein] <=> 3-Oxostearoyl-[acp] + Acyl-carrier protein + CO2 (R07762, EC 2.3.1.179). Catalysed by 3-oxoacyl-[acyl-carrier-protein] synthase II: AJGP001_12445.
  3-Oxostearoyl-[acp] => (3R)-3-Hydroxyoctadecanoyl-[acyl-carrier protein]. 3-Oxostearoyl-[acp] + NADPH + H+ <=> (3R)-3-Hydroxyoctadecanoyl-[acyl-carrier protein] + NADP+ (R07763, EC 1.1.1.100). Catalysed by 3-oxoacyl-[acyl-carrier protein] reductase: AJGP001_04520, AJGP001_09815, AJGP001_11140, AJGP001_11435.
  (3R)-3-Hydroxyoctadecanoyl-[acyl-carrier protein] => (2E)-Octadecenoyl-[acp]. (3R)-3-Hydroxyoctadecanoyl-[acyl-carrier protein] <=> (2E)-Octadecenoyl-[acp] + H2O (R07764, EC 2.3.1.-, 4.2.1.-). Catalysed by 3-hydroxyacyl-[acyl-carrier-protein] dehydratase: AJGP001_13850.
  (2E)-Octadecenoyl-[acp] => Octadecanoyl-[acyl-carrier protein]. (2E)-Octadecenoyl-[acp] + NADH + H+ <=> Octadecanoyl-[acyl-carrier protein] + NAD+ (R07765, EC 1.3.1.9). Catalysed by enoyl-[acyl-carrier protein] reductase I: AJGP001_12310.
  Links Octadecanoyl-[acyl-carrier protein] and Oleoyl-[acyl-carrier protein]. Octadecanoyl-[acyl-carrier protein] + 2 Reduced ferredoxin + Oxygen + 2 H+ <=> Oleoyl-[acyl-carrier protein] + 2 Oxidized ferredoxin + 2 H2O (R03370, EC 1.14.19.2). Catalysed by acyl-[acyl-carrier protein] desaturase: AJGP001_10085.

[Modules complete in this genome]
  beta-Oxidation, acyl-CoA synthesis (M00086)
  Fatty acid biosynthesis, initiation (M00082)
  Fatty acid biosynthesis, elongation (M00083)
  beta-Oxidation (M00087)
